One subsystem of 1391726.3 (emmamglass/PATHGENN), a genome-scale metabolic model of Helicobacter pylori 26695-1: 5 reactions and 5 genes.
The model file names no subsystems; reactions are grouped by the subsystem or pathway that their identifiers have in BiGG, VMH, KEGG or MetaCyc, so a group may be only a fragment of its pathway.
Gene identifiers with a prefix, such as hpy:HP0183, appear to be sequence matches in KEGG and can belong to other species.

1. 5,10-methylenetetrahydromethanopterin:glycine hydroxymethyltransferase, EC 2.1.2.-, 2.1.2.1
   H4MPT + L-Serine ⇌ 5,10-Methylenetetrahydromethanopterin + H2O + Glycine  (cytosol)
   Genes: hpy:HP0183

2. Hydrogen:Coenzyme F420 Oxidoreductase, EC 1.12.98.1
   Coenzyme F420 + H+ + H2 ⇌ Reduced coenzyme F420  (cytosol)
   Genes: mvo:Mvol_0588

3. Fructose-Bisphosphate Aldolase, Putative, EC 4.1.2.13
   Glycerone-phosphate + Glyceraldehyde3-phosphate ⇌ D-fructose-1,6-bisphosphate  (cytosol)
   Genes: hpy:HP0176

4. Fructose-1,6-Bisphosphatase, Putative / D-Fructose-1,6-Bisphosphate 1-Phosphohydrolase, Putative / Fbpase, Putative, EC 3.1.3.11
   H2O + D-fructose-1,6-bisphosphate ⇌ Phosphate + D-fructose-6-phosphate  (cytosol)
   Genes: hpy:HP1385

5. Formate dehydrogenase (NADP+), EC 1.17.1.10, 1.2.1.43
   NADP + Formate → NADPH + CO2  (cytosol)
   Genes: geb:GM18_3695

Subsystem: Methane metabolism